One subsystem of output_orthofinder_from_sf301 (PaulineGHG/aucomana), a genome-scale metabolic model of an organism or community that the file does not name: 5 reactions and 7 genes.

1. aspartate-semialdehyde dehydrogenase
   NADP+ + L-aspartate 4-semialdehyde + phosphate <=> L-aspartyl-4-phosphate + NADPH + H+  (cytosol)
   Genes: ECIAI1_3579

2. aspartokinase III
   L-aspartate + ATP => L-aspartyl-4-phosphate + ADP  (cytosol)
   Genes: (ECIAI1_4149) or (ECIAI1_0002) or (ECIAI1_4249)

3. diaminopimelate decarboxylase
   meso-diaminopimelate + H+ => L-lysine + CO2  (cytosol)
   Genes: ECIAI1_2948

4. dihydrodipicolinate synthase
   pyruvate + L-aspartate 4-semialdehyde => (2S,4S)-4-hydroxy-2,3,4,5-tetrahydrodipicolinate + H2O + H+  (cytosol)
   Genes: ECIAI1_2529

5. dihydrodipicolinate reductase
   (2S,4S)-4-hydroxy-2,3,4,5-tetrahydrodipicolinate + NAD(P)H + H+ => (S)-2,3,4,5-tetrahydrodipicolinate + NAD(P)+ + H2O  (cytosol)
   Genes: ECIAI1_0032

Genes: ECIAI1_3579, ECIAI1_4149, ECIAI1_0002, ECIAI1_4249, ECIAI1_2948, ECIAI1_2529, ECIAI1_0032

Subsystem: L-lysine biosynthesis III